Tyrosine metabolism in Mycobacterium tuberculosis CDC1551
Subsystem of Path2Models BMID000000141283, a genome-scale metabolic model of Mycobacterium tuberculosis CDC1551. It holds 21 reactions and 21 genes.
The model assigns no subsystems; reactions are grouped by the KEGG pathway of their KEGG reaction, so a group may be only a fragment of its pathway. Arrows are two-way because the pipeline did not curate directions.

reaction | equation | compartment | EC | gene rule | PMID
Succinate-semialdehyde:NADP+ oxidoreductase | 2 H(+) + succinate(2-) + NADPH <=> 4-oxobutanoate + H2O + NADP(+) | intracellular | 1.2.1.16, 1.2.1.79 | MT0245 or MT1772 | -
Succinate-semialdehyde:NAD+ oxidoreductase | 2 H(+) + NADH(2-) + succinate(2-) <=> 4-oxobutanoate + H2O + NAD(+) | intracellular | 1.2.1.16, 1.2.1.24 | MT0245 or MT1772 | -
3,4-dihydroxyphenylethyleneglycol:NAD+ oxidoreductase | 3,4-dihydroxyphenylethyleneglycol + NAD(+) <=> H(+) + NADH(2-) + 3,4-dihydroxymandelaldehyde | intracellular | 1.1.1.1 | MT0171 or MT0786 or MT1581 or MT1911 or MT3171 | -
4-[(1R)-2-Amino-1-hydroxyethyl]-1,2-benzenediol:oxygen oxidoreductase(deaminating)(flavin-containing) | H(+) + H2O + dioxygen + noradrenaline <=> H(+) + NH4(+) + 3,4-dihydroxymandelaldehyde + hydrogen peroxide | intracellular | 1.4.3.4 | MT3259 | -
4-[(1R)-1-Hydroxy-2-(methylamino)ethyl]-1,2-benzenediol:oxygen oxidoreductase(deaminating)(flavin-containing) | H2O + R-adrenaline + dioxygen <=> 3,4-dihydroxymandelaldehyde + hydrogen peroxide + methylammonium | intracellular | 1.4.3.4 | MT3259 | -
L-Metanephrine:oxygen oxidoreductase (deaminating) (flavin-containing) | H(+) + H2O + dioxygen + Metanephrine <=> H(+) + 3-methoxy-4-hydroxyphenylglycolaldehyde + hydrogen peroxide + methylammonium | intracellular | 1.4.3.4 | MT3259 | -
L-Normetanephrine:oxygen oxidoreductase (deaminating) (copper-containing) | H2O + dioxygen + L-Normetanephrine <=> NH4(+) + 3-methoxy-4-hydroxyphenylglycolaldehyde + hydrogen peroxide | intracellular | 1.4.3.4 | MT3259 | -
4-(2-Aminoethyl)-1,2-benzenediol:oxygen oxidoreductase(deaminating)(flavin-containing) | H2O + dopamine + dioxygen <=> 3,4-dihydroxyphenylacetaldehyde + NH4(+) + hydrogen peroxide | intracellular | 1.4.3.21, 1.4.3.4, 1.4.3.6, 1.4.9.2 | MT3259 | -
3-Methoxytyramine:oxygen oxidoreductase (deaminating) (copper-containing) | H2O + 3-methoxytyramine + dioxygen <=> NH4(+) + hydrogen peroxide + (4-hydroxy-3-methoxyphenyl)acetaldehyde | intracellular | 1.4.3.4 | MT3259 | -
Tyramine:oxygen oxidoreductase(deaminating)(flavin-containing) | H2O + dioxygen + tyramine <=> NH4(+) + hydrogen peroxide + (4-hydroxyphenyl)acetaldehyde | intracellular | 1.4.3.21, 1.4.3.22, 1.4.3.4, 1.4.3.6, 1.4.9.2 | MT3259 | -
L-Tyrosine:oxygen oxidoreductase (deaminating) | H(+) + H2O + dioxygen + L-tyrosine zwitterion <=> H(+) + NH4(+) + 3-(4-hydroxyphenyl)pyruvate + hydrogen peroxide | intracellular | 1.4.3.2 | MT1636 or MT2290 or MT3881 | -
L-tyrosine:2-oxoglutarate aminotransferase | 2-oxoglutarate + L-tyrosine zwitterion <=> 3-(4-hydroxyphenyl)pyruvate + L-glutamate | intracellular | 2.6.1.1, 2.6.1.5, 2.6.1.57, 2.6.1.9 | MT1636 or MT2290 or MT3881 | -
L-tyrosine:pyruvate aminotransferase | pyruvate + L-tyrosine zwitterion <=> 3-(4-hydroxyphenyl)pyruvate + L-alanine zwitterion | intracellular | 2.6.1.58 | MT1636 or MT2290 or MT3881 | -
S-Adenosyl-L-methionine:catechol O-methyltransferase | 2 H(+) + S-adenosyl-L-homocysteine + L-Normetanephrine <=> H(+) + S-adenosyl-L-methionine + noradrenaline | intracellular | 2.1.1.6 | MT1743 | -
S-Adenosyl-L-methionine:catechol O-methyltransferase | 2 H(+) + S-adenosyl-L-homocysteine + Metanephrine <=> H(+) + S-adenosyl-L-methionine + R-adrenaline | intracellular | 2.1.1.6 | MT1743 | -
S-Adenosyl-L-methionine:catechol O-methyltransferase | 2 H(+) + S-adenosyl-L-homocysteine + vanillylmandelate <=> H(+) + S-adenosyl-L-methionine + 3,4-dihydroxymandelate | intracellular | 2.1.1.6 | MT1743 | -
S-Adenosyl-L-methionine:catechol O-methyltransferase | H(+) + S-adenosyl-L-homocysteine + 3-methoxy-4-hydroxyphenylglycol <=> S-adenosyl-L-methionine + 3,4-dihydroxyphenylethyleneglycol | intracellular | 2.1.1.6 | MT1743 | -
S-Adenosyl-L-methionine:catechol O-methyltransferase | H(+) + S-adenosyl-L-homocysteine + homovanillate <=> S-adenosyl-L-methionine + (3,4-dihydroxyphenyl)acetate | intracellular | 2.1.1.6 | MT1743 | -
S-Adenosyl-L-methionine:catechol O-methyltransferase | H(+) + S-adenosyl-L-homocysteine + 3-methoxytyramine <=> S-adenosyl-L-methionine + dopamine | intracellular | 2.1.1.6 | MT1743 | -
R03943 | H(+) + S-adenosyl-L-homocysteine + Hordenine <=> S-adenosyl-L-methionine + N-methyltyraminium | intracellular | 2.1.1.- | MT0098 or MT0197 or MT0593 or MT0904 or MT2763 or MT3363 or MT3423 or MT3445 | -
R04777 | H(+) + CoA + p-Hydroxyphenylacetylglycine <=> glycine + 4-Hydroxyphenylacetyl-CoA | intracellular | 2.3.1.- | MT3312 | -

Genes: MT0245, MT1772, MT3259, MT1743, MT0171, MT0786, MT1581, MT1911, MT3171, MT3312, MT1636, MT2290, MT3881, MT0098, MT0197, MT0593, MT0904, MT2763, MT3363, MT3423, MT3445